Bisphenol degradation in Corynebacterium efficiens (strain DSM 44549 / YS-314 / AJ 12310 / JCM 11189 / NBRC 100395)
Subsystem of Path2Models BMID000000141071, a genome-scale metabolic model of Corynebacterium efficiens (strain DSM 44549 / YS-314 / AJ 12310 / JCM 11189 / NBRC 100395). It holds 5 reactions and 2 genes.
The model assigns no subsystems; reactions are grouped by the KEGG pathway of their KEGG reaction, so a group may be only a fragment of its pathway. Arrows are two-way because the pipeline did not curate directions.

reaction | equation | compartment | EC | gene rule | PMID
MNXR18597_i: R09102 | Bis(4-hydroxyphenyl)methane ⇌ Bis(4-hydroxyphenyl)methanol | intracellular | 1.14.-.- | CE0562 | -
MNXR18599_i: R09104 | 4,4'-Dihydroxybenzophenone ⇌ 4-Hydroxyphenyl-4-hydroxybenzoate | intracellular | 1.14.-.- | CE0562 | -
MNXR16964_i: R06883 | H2O + 1,2-bis(4-hydroxyphenyl)propan-2-ol + NAD(+) ⇌ H(+) + NADH(2-) + bisphenol A + dioxygen | intracellular | 1.14.-.- | CE0562 | -
MNXR16969_i: R06888 | H2O + 2,3-Bis(4-hydroxyphenyl)-1,2-propanediol + NAD(+) ⇌ H(+) + NADH(2-) + 2,2-bis(4-hydroxyphenyl)-1-propanol + dioxygen | intracellular | 1.14.-.- | CE0562 | -
MNXR16972_i: R06891 | H(+) + NADH(2-) + 4'-hydroxyacetophenone ⇌ 4-(1-hydroxyethyl)phenol + NAD(+) | intracellular | 1.1.1.- | CE0537 | -